Two-component system - Mycoplasmoides gallisepticum VA94_7994-1-7P
KEGG pathway mgv02020
Organism: Mycoplasmoides gallisepticum VA94_7994-1-7P (Prokaryotes > Bacteria > Mycoplasmatota > Mycoplasmoides)
Derived from the reference map by orthology, which does not show that the pathway is active here.
Class: Environmental Information Processing > Signal transduction

Genes:
  pstS (HFMG94VAA_0288): ABC-type phosphate transport system periplasmic phosphate binding protein [K02040]
  dnaA (HFMG94VAA_0010): chromosomal replication initiator protein DnaA [K02313]
